Glutathione metabolism in Fusobacterium ulcerans ATCC 49185
Subsystem of AGORA 1.03 Fusobacterium ulcerans ATCC 49185, a genome-scale metabolic model of Fusobacterium ulcerans ATCC 49185. It holds 4 reactions and 9 genes.

1. (5-Glutamyl)-peptide:amino-acid 5-glutamyltransferase
   L-3-Cyanoalanine + L-glutamate(1-) + H+ ⇌ gamma-Glutamyl-beta-cyanoalanine + H2O  (cytosol)
   Genes: 469617.3.peg.323 or 469617.3.peg.915 or (469617.3.peg.964 and 469617.3.peg.965)

2. (5-Glutamyl)-peptide:amino-acid 5-glutamyltransferase
   L-3-Cyanoalanine + L-glutamate(1-) + 2 H+ → gamma-Glutamyl-3-aminopropiononitrile + CO2 + H2O  (cytosol)
   Genes: 469617.3.peg.323 or 469617.3.peg.915 or (469617.3.peg.964 and 469617.3.peg.965)

3. Alanyl Aminopeptidase (Cys-Gly), EC 3.4.11.1, 3.4.11.2, 3.4.11.23
   L-cysteinylglycine + H2O → L-cysteine + Glycine  (cytosol)
   Genes: (469617.3.peg.1711 and 469617.3.peg.3119) or 469617.3.peg.1941 or 469617.3.peg.2157 or 469617.3.peg.2723 or 469617.3.peg.2723

4. Gamma-glutamyltransferase
   L-cysteinylglycine + L-glutamate(1-) → Reduced glutathione + H2O  (cytosol)
   Genes: 469617.3.peg.323 or 469617.3.peg.915 or (469617.3.peg.964 and 469617.3.peg.965)